CP015225 (sDiegoMart/coralme): Transport, Inner Membrane (part 2 of 2)
Organism: an organism or community that the file does not name
153 reactions and 129 genes.
The model file names no subsystems; reactions are grouped by the subsystem or pathway that their identifiers have in BiGG, VMH, KEGG or MetaCyc, so a group may be only a fragment of its pathway.

- ATP [cytosol] + H2O [cytosol] + Phosphatidylethanolamine (didodecanoyl, n-C12:0) [cytosol] => ADP [cytosol] + Phosphate [cytosol] + H+ [cytosol] + Phosphatidylethanolamine (didodecanoyl, n-C12:0) [periplasm]. Phosphatidylethanolamine transport via ABC system (n-C12:0, periplasm) (EC 3.6.3.-), encoded by G_PA14_66080 [TK06_18295].
- ATP [cytosol] + H2O [cytosol] + Phosphatidylethanolamine (ditetradecanoyl, n-C14:0) [cytosol] => ADP [cytosol] + Phosphate [cytosol] + H+ [cytosol] + Phosphatidylethanolamine (ditetradecanoyl, n-C14:0) [periplasm]. Phosphatidylethanolamine transport via ABC system (n-C14:0, periplasm), encoded by G_PA14_22440 [TK06_13495] or G_PA14_49970 [TK06_11595].
- ATP [cytosol] + H2O [cytosol] + Phosphatidylethanolamine (ditetradec-7-enoyl, n-C14:1) [cytosol] => ADP [cytosol] + Phosphate [cytosol] + H+ [cytosol] + Phosphatidylethanolamine (ditetradec-7-enoyl, n-C14:1) [periplasm]. Phosphatidylethanolamine transport via ABC system (n-C14:1, periplasm), encoded by G_PA14_22440 [TK06_13495] or G_PA14_49970 [TK06_11595].
- ATP [cytosol] + H2O [cytosol] + Phosphatidylethanolamine (dihexadecanoyl, n-C16:0) [cytosol] => ADP [cytosol] + Phosphate [cytosol] + H+ [cytosol] + Phosphatidylethanolamine (dihexadecanoyl, n-C16:0) [periplasm]. Phosphatidylethanolamine transport via ABC system (n-C16:0, periplasm) (EC 3.6.3.-), encoded by G_PA14_66080 [TK06_18295].
- ATP [cytosol] + H2O [cytosol] + Phosphatidylethanolamine (dihexadec-9enoyl, n-C16:1) [cytosol] => ADP [cytosol] + Phosphate [cytosol] + H+ [cytosol] + Phosphatidylethanolamine (dihexadec-9enoyl, n-C16:1) [periplasm]. Phosphatidylethanolamine transport via ABC system (n-C16:1, periplasm) (EC 3.6.3.-), encoded by G_PA14_66080 [TK06_18295].
- ATP [cytosol] + H2O [cytosol] + Phosphatidylethanolamine (dioctadecanoyl, n-C18:0) [cytosol] => ADP [cytosol] + Phosphate [cytosol] + H+ [cytosol] + Phosphatidylethanolamine (dioctadecanoyl, n-C18:0) [periplasm]. Phosphatidylethanolamine transport via ABC system (n-C18:0, periplasm) (EC 3.6.3.-), encoded by G_PA14_66080 [TK06_18295].
- ATP [cytosol] + H2O [cytosol] + Phosphatidylethanolamine (dioctadec-11-enoyl, n-C18:1) [cytosol] => ADP [cytosol] + Phosphate [cytosol] + H+ [cytosol] + Phosphatidylethanolamine (dioctadec-11-enoyl, n-C18:1) [periplasm]. Phosphatidylethanolamine transport via ABC system (n-C18:1, periplasm) (EC 3.6.3.-), encoded by G_PA14_66080 [TK06_18295].
- ATP [cytosol] + H2O [cytosol] + Phosphatidylglycerol (didodecanoyl, n-C12:0) [cytosol] => ADP [cytosol] + Phosphate [cytosol] + H+ [cytosol] + Phosphatidylglycerol (didodecanoyl, n-C12:0) [periplasm]. Phosphatidylglycerol transport via ABC system (n-C12:0, periplasm), encoded by G_PA14_22440 [TK06_13495] or G_PA14_49970 [TK06_11595].
- ATP [cytosol] + H2O [cytosol] + Phosphatidylglycerol (ditetradecanoyl, n-C14:0) [cytosol] => ADP [cytosol] + Phosphate [cytosol] + H+ [cytosol] + Phosphatidylglycerol (ditetradecanoyl, n-C14:0) [periplasm]. Phosphatidylglycerol transport via ABC system (n-C14:0, periplasm), encoded by G_PA14_22440 [TK06_13495] or G_PA14_49970 [TK06_11595].
- ATP [cytosol] + H2O [cytosol] + Phosphatidylglycerol (ditetradec-7-enoyl, n-C14:1) [cytosol] => ADP [cytosol] + Phosphate [cytosol] + H+ [cytosol] + Phosphatidylglycerol (ditetradec-7-enoyl, n-C14:1) [periplasm]. Phosphatidylglycerol transport via ABC system (n-C14:1, periplasm), encoded by G_PA14_22440 [TK06_13495] or G_PA14_49970 [TK06_11595].
- ATP [cytosol] + H2O [cytosol] + Phosphatidylglycerol (dihexadecanoyl, n-C16:0) [cytosol] => ADP [cytosol] + Phosphate [cytosol] + H+ [cytosol] + Phosphatidylglycerol (dihexadecanoyl, n-C16:0) [periplasm]. Phosphatidylglycerol transport via ABC system (n-C16:0, periplasm) (EC 3.6.3.-), encoded by G_PA14_66080 [TK06_18295].
- ATP [cytosol] + H2O [cytosol] + Phosphatidylglycerol (dihexadec-9-enoyl, n-C16:1) [cytosol] => ADP [cytosol] + Phosphate [cytosol] + H+ [cytosol] + Phosphatidylglycerol (dihexadec-9-enoyl, n-C16:1) [periplasm]. Phosphatidylglycerol transport via ABC system (n-C16:1, periplasm) (EC 3.6.3.-), encoded by G_PA14_66080 [TK06_18295].
- ATP [cytosol] + H2O [cytosol] + Phosphatidylglycerol (dioctadecanoyl, n-C18:0) [cytosol] => ADP [cytosol] + Phosphate [cytosol] + H+ [cytosol] + Phosphatidylglycerol (dioctadecanoyl, n-C18:0) [periplasm]. Phosphatidylglycerol transport via ABC system (n-C18:0, periplasm) (EC 3.6.3.-), encoded by G_PA14_66080 [TK06_18295].
- ATP [cytosol] + H2O [cytosol] + Phosphatidylglycerol (dioctadec-11-enoyl, n-C18:1) [cytosol] => ADP [cytosol] + Phosphate [cytosol] + H+ [cytosol] + Phosphatidylglycerol (dioctadec-11-enoyl, n-C18:1) [periplasm]. Phosphatidylglycerol transport via ABC system (n-C18:1, periplasm) (EC 3.6.3.-), encoded by G_PA14_66080 [TK06_18295].
- ATP [cytosol] + H2O [cytosol] + Phosphatidylglycerophosphate (didodecanoyl, n-C12:0) [cytosol] => ADP [cytosol] + Phosphate [cytosol] + H+ [cytosol] + Phosphatidylglycerophosphate (didodecanoyl, n-C12:0) [periplasm]. Phosphatidylglycerophosphate transport via ABC system (n-C12:0, periplasm) (EC 3.6.3.-), encoded by G_PA14_66080 [TK06_18295].
- ATP [cytosol] + H2O [cytosol] + Phosphatidylglycerophosphate (ditetradecanoyl, n-C14:0) [cytosol] => ADP [cytosol] + Phosphate [cytosol] + H+ [cytosol] + Phosphatidylglycerophosphate (ditetradecanoyl, n-C14:0) [periplasm]. Phosphatidylglycerophosphate transport via ABC system (n-C14:0, periplasm) (EC 3.6.3.-), encoded by G_PA14_66080 [TK06_18295].
- ATP [cytosol] + H2O [cytosol] + Phosphatidylglycerophosphate (ditetradec-7-enoyl, n-C14:1) [cytosol] => ADP [cytosol] + Phosphate [cytosol] + H+ [cytosol] + Phosphatidylglycerophosphate (ditetradec-7-enoyl, n-C14:1) [periplasm]. Phosphatidylglycerophosphate transport via ABC system (n-C14:1, periplasm) (EC 3.6.3.-), encoded by G_PA14_66080 [TK06_18295].
- ATP [cytosol] + H2O [cytosol] + Phosphatidylglycerophosphate (dihexadecanoyl, n-C16:0) [cytosol] => ADP [cytosol] + Phosphate [cytosol] + H+ [cytosol] + Phosphatidylglycerophosphate (dihexadecanoyl, n-C16:0) [periplasm]. Phosphatidylglycerophosphate transport via ABC system (n-C16:0, periplasm) (EC 3.6.3.-), encoded by G_PA14_66080 [TK06_18295].
- ATP [cytosol] + H2O [cytosol] + Phosphatidylglycerophosphate (dihexadec-9-enoyl, n-C16:1) [cytosol] => ADP [cytosol] + Phosphate [cytosol] + H+ [cytosol] + Phosphatidylglycerophosphate (dihexadec-9-enoyl, n-C16:1) [periplasm]. Phosphatidylglycerophosphate transport via ABC system (n-C16:1, periplasm) (EC 3.6.3.-), encoded by G_PA14_66080 [TK06_18295].
- ATP [cytosol] + H2O [cytosol] + Phosphatidylglycerophosphate (dioctadecanoyl, n-C18:0) [cytosol] => ADP [cytosol] + Phosphate [cytosol] + H+ [cytosol] + Phosphatidylglycerophosphate (dioctadecanoyl, n-C18:0) [periplasm]. Phosphatidylglycerophosphate transport via ABC system (n-C18:0, periplasm) (EC 3.6.3.-), encoded by G_PA14_66080 [TK06_18295].
- ATP [cytosol] + H2O [cytosol] + Phosphatidylglycerophosphate (dioctadec-11-enoyl, n-C18:1) [cytosol] => ADP [cytosol] + Phosphate [cytosol] + H+ [cytosol] + Phosphatidylglycerophosphate (dioctadec-11-enoyl, n-C18:1) [periplasm]. Phosphatidylglycerophosphate transport via ABC system (n-C18:1, periplasm) (EC 3.6.3.-), encoded by G_PA14_66080 [TK06_18295].
- ATP [cytosol] + H2O [cytosol] + Protoheme [cytosol] => ADP [cytosol] + Phosphate [cytosol] + H+ [cytosol] + Protoheme [periplasm]. Protoheme transport via ABC system (periplasm) (EC 3.6.3.41), encoded by G_PA14_45380 [TK06_12885] and G_PA14_45370 [TK06_12880] and G_PA14_45350 [TK06_12875].
- H+ [periplasm] + L-Phenylalanine [periplasm] <=> H+ [cytosol] + L-Phenylalanine [cytosol]. L-phenylalanine reversible transport via proton symport (periplasm), encoded by G_PA14_53050 [TK06_28050] or G_PA14_53050 [TK06_28050].
- H+ [periplasm] + Phenylpropanoate [periplasm] <=> H+ [cytosol] + Phenylpropanoate [cytosol]. 3-phenylpropionate transport via proton symport, reversible (periplasm), encoded by G_PA14_42750 [TK06_29010].
- ATP [cytosol] + H2O [cytosol] + L-Proline [periplasm] => ADP [cytosol] + Phosphate [cytosol] + H+ [cytosol] + L-Proline [cytosol]. L-proline transport via ABC system (periplasm) (EC 3.6.3.32), encoded by (G_PA14_67270 [TK06_19005] and G_PA14_67280 [TK06_19010] and G_PA14_67300 [TK06_19015]) or (G_PA14_13580 [TK06_16645] and G_PA14_13590 [TK06_16640]).
- ATP [cytosol] + H2O [cytosol] + L-Prolinylglycine [periplasm] => ADP [cytosol] + Phosphate [cytosol] + H+ [cytosol] + L-Prolinylglycine [cytosol]. L-Prolinylglycine (Pro-Gly) transport via ABC system (periplasm), encoded by (G_PA14_58420 [TK06_16535] or G_PA14_58350 [TK06_16520]) and G_PA14_58440 [TK06_16540] and G_PA14_58450 [TK06_16545] and G_PA14_58470 [TK06_16550] and G_PA14_58490 [TK06_16555].
- Sodium [periplasm] + L-Proline [periplasm] => Sodium [cytosol] + L-Proline [cytosol]. Na+/Proline-L symporter (periplasm), encoded by G_PA14_46110 [TK06_13360] or G_PA14_54150 [TK06_18420].
- ATP [cytosol] + H2O [cytosol] + Putrescine [periplasm] => ADP [cytosol] + Phosphate [cytosol] + H+ [cytosol] + Putrescine [cytosol]. Putrescine transport via ABC system (periplasm) (EC 3.6.3.31), encoded by (G_PA14_03930 [TK06_22605] and G_PA14_03940 [TK06_22610] and G_PA14_03950 [TK06_22615] and G_PA14_03960 [TK06_22620]) or (G_PA14_03920 [TK06_22600] and G_PA14_03940 [TK06_22610] and G_PA14_03950 [TK06_22615] and G_PA14_03960 [TK06_22620]) or (G_PA14_03940 [TK06_22610] and G_PA14_03950 [TK06_22615] and G_PA14_03960 [TK06_22620]) or (G_PA14_03940 [TK06_22610] and G_PA14_03950 [TK06_22615] and G_PA14_03960 [TK06_22620]) or (G_PA14_29090 [TK06_08875] and G_PA14_03940 [TK06_22610] and G_PA14_03950 [TK06_22615] and G_PA14_03960 [TK06_22620]) or (G_PA14_21910 [TK06_28830] and G_PA14_21930 [TK06_28840] and G_PA14_21920 [TK06_28835] and G_PA14_21960 [TK06_28850]).
- ATP [cytosol] + H2O [cytosol] + D-Ribose [periplasm] => ADP [cytosol] + Phosphate [cytosol] + H+ [cytosol] + D-Ribose [cytosol]. D-ribose transport via ABC system (periplasm) (EC 3.6.3.17), encoded by G_PA14_39320 [TK06_00850] and G_PA14_39350 [TK06_00840] and G_PA14_39330 [TK06_00845].
- ATP [cytosol] + H2O [cytosol] + Salmochelin-S4 [cytosol] => ADP [cytosol] + Phosphate [cytosol] + H+ [cytosol] + Salmochelin-S4 [periplasm]. Salmochelin S4 transport via ABC system periplasm, no gene assigned.
- Sodium [periplasm] + L-Serine [periplasm] => Sodium [cytosol] + L-Serine [cytosol]. L-serine via sodium symport (periplasm), encoded by G_PA14_38110 [TK06_11265].
- ATP [cytosol] + H2O [cytosol] + Sulfite [periplasm] => ADP [cytosol] + Phosphate [cytosol] + H+ [cytosol] + Sulfite [cytosol]. Sulfite transport via ABC system (periplasm) (EC 3.6.3.25), encoded by (G_PA14_03650 [TK06_20020] and G_PA14_03680 [TK06_20030] and G_PA14_03670 [TK06_20025] and G_PA14_45110 [TK06_29050]) or (G_PA14_03650 [TK06_20020] and G_PA14_03700 [TK06_20035] and G_PA14_03680 [TK06_20030] and G_PA14_03670 [TK06_20025]).
- ATP [cytosol] + H2O [cytosol] + Spermidine [periplasm] => ADP [cytosol] + Phosphate [cytosol] + H+ [cytosol] + Spermidine [cytosol]. Spermidine transport via ABC system (periplasm) (EC 3.6.3.31), encoded by (G_PA14_03930 [TK06_22605] and G_PA14_03940 [TK06_22610] and G_PA14_03950 [TK06_22615] and G_PA14_03960 [TK06_22620]) or (G_PA14_03920 [TK06_22600] and G_PA14_03940 [TK06_22610] and G_PA14_03950 [TK06_22615] and G_PA14_03960 [TK06_22620]) or (G_PA14_03940 [TK06_22610] and G_PA14_03950 [TK06_22615] and G_PA14_03960 [TK06_22620]) or (G_PA14_03940 [TK06_22610] and G_PA14_03950 [TK06_22615] and G_PA14_03960 [TK06_22620]) or (G_PA14_29090 [TK06_08875] and G_PA14_03940 [TK06_22610] and G_PA14_03950 [TK06_22615] and G_PA14_03960 [TK06_22620]) or (G_PA14_21910 [TK06_28830] and G_PA14_21930 [TK06_28840] and G_PA14_21920 [TK06_28835] and G_PA14_21960 [TK06_28850]).
- 2 H+ [periplasm] + Succinate [periplasm] => 2 H+ [cytosol] + Succinate [cytosol]. Succinate transport via proton symport (2 H) (periplasm), encoded by G_PA14_49130 [TK06_28425].
- ATP [cytosol] + H2O [cytosol] + Sulfoacetate [periplasm] => ADP [cytosol] + Phosphate [cytosol] + H+ [cytosol] + Sulfoacetate [cytosol]. Sulfoacetate transport via ABC system (periplasm) (EC 3.6.3.-, 3.6.3.36), encoded by G_PA14_19540 [TK06_22550] and G_PA14_19580 [TK06_22565] and G_PA14_19570 [TK06_22560].
- ATP [cytosol] + H2O [cytosol] + Taurine [periplasm] => ADP [cytosol] + Phosphate [cytosol] + H+ [cytosol] + Taurine [cytosol]. Taurine transport via ABC system (periplasm) (EC 3.6.3.36, 3.6.3.-), encoded by G_PA14_19540 [TK06_22550] and G_PA14_19580 [TK06_22565] and G_PA14_19570 [TK06_22560].
- H+ [periplasm] + L-Tyrosine [periplasm] <=> H+ [cytosol] + L-Tyrosine [cytosol]. L-tyrosine reversible transport via proton symport (periplasm), encoded by G_PA14_38730 [TK06_28060] or G_PA14_53050 [TK06_28050] or G_PA14_53050 [TK06_28050].
- H+ [periplasm] + 4-Hydroxybenzoate [periplasm] <=> H+ [cytosol] + 4-Hydroxybenzoate [cytosol]. UHBZ1t LPAREN pp RPAREN, encoded by G_PA14_02900 [TK06_14260].
- H+ [periplasm] + Uridine [periplasm] <=> H+ [cytosol] + Uridine [cytosol]. Uridine transport in via proton symport (periplasm), no gene assigned.
- ATP [cytosol] + H2O [cytosol] + L-Valine [periplasm] => ADP [cytosol] + Phosphate [cytosol] + H+ [cytosol] + L-Valine [cytosol]. L-valine transport via ABC system (periplasm), encoded by (G_PA14_50560 [TK06_14660] and G_PA14_50550 [TK06_14655] and G_PA14_50540 [TK06_14650] and G_PA14_50530 [TK06_14645] and G_PA14_50520 [TK06_14640]) or (G_PA14_64860 [TK06_17910] and G_PA14_64870 [TK06_17915] and G_PA14_64890 [TK06_17925] and G_PA14_64900 [TK06_17930] and G_PA14_64880 [TK06_17920]).
- H+ [periplasm] + L-Valine [periplasm] <=> H+ [cytosol] + L-Valine [cytosol]. L-valine reversible transport via proton symport (periplasm), encoded by G_PA14_39050 [TK06_29180].
- H+ [periplasm] + Xanthine [periplasm] => H+ [cytosol] + Xanthine [cytosol]. Xanthine transport in via proton symport (periplasm), encoded by G_PA14_61480 [TK06_26140] or G_PA14_26050 [TK06_11290].
- H+ [periplasm] + Pyruvate [periplasm] <=> H+ [cytosol] + Pyruvate [cytosol]. Pyruvate reversible transport via proton symport (periplasm), no gene assigned.
- H+ [periplasm] + (R)-3-Hydroxybutanoate [periplasm] => H+ [cytosol] + (R)-3-Hydroxybutanoate [cytosol]. Transport of (r)-3-hydroxybutanoate [extraorganism-cytosol](passive), encoded by G_PA14_38580 [TK06_10325].
- ATP [cytosol] + H2O [cytosol] + Ferribactin Pputida KT2440 specific [cytosol] => ADP [cytosol] + Phosphate [cytosol] + H+ [cytosol] + Ferribactin Pputida KT2440 specific [periplasm]. Ferribactin  ABC system  cytoplasm to periplasm, encoded by G_PA14_33690 [TK06_00040].
- ATP [cytosol] + H2O [cytosol] + Pseudomonas aeruginosa KDO2-lipidA [cytosol] => ADP [cytosol] + Phosphate [cytosol] + H+ [cytosol] + Pseudomonas aeruginosa KDO2-lipidA [periplasm]. KDO(2)-lipid IV A transport via ABC system (periplasm) (EC 3.6.3.-), encoded by G_PA14_66080 [TK06_18295].
- H+ [periplasm] + Arsenate [periplasm] <=> H+ [cytosol] + Arsenate [cytosol]. Arsenate reversible transport via symport (periplasm), encoded by G_PA14_55770 [TK06_14275] or G_PA14_05870 [TK06_08090].
- R R 2 3 Butanediol [periplasm] <=> R R 2 3 Butanediol [cytosol]. Butanediol  pasive diffusion, no gene assigned.
- Hydrogen sulfide [cytosol] => Hydrogen sulfide [periplasm]. H2s transport (periplasm), no gene assigned.
- ATP [cytosol] + H2O [cytosol] + L-Methionine [periplasm] => ADP [cytosol] + Phosphate [cytosol] + H+ [cytosol] + L-Methionine [cytosol]. L-methionine transport via ABC system (periplasm), encoded by (G_PA14_72630 [TK06_20885] and G_PA14_72620 [TK06_20880] and G_PA14_72640 [TK06_20890]) or (G_PA14_34260 [TK06_19650] and G_PA14_34270 [TK06_19645] and G_PA14_34280 [TK06_19640]).
- Phosphate [cytosol] + 3 Sodium [cytosol] => Phosphate [periplasm] + 3 Sodium [periplasm]. Phosphate transport in via three Na+ symporter (periplasm), encoded by G_PA14_72230 [TK06_20730].
- H+ [periplasm] + Uracil [periplasm] => H+ [cytosol] + Uracil [cytosol]. Uracil transport in via proton symport (periplasm), encoded by G_PA14_61480 [TK06_26140] or G_PA14_26050 [TK06_11290].
- H+ [periplasm] + Shikimate [periplasm] => H+ [cytosol] + Shikimate [cytosol]. Shikimate transport in via proton symport (periplasm), no gene assigned.
- H+ [periplasm] + Adenosine [periplasm] => H+ [cytosol] + Adenosine [cytosol]. Adenosine transport in via proton symport (periplasm), no gene assigned.
- Sodium [periplasm] + Propionate (n-C3:0) [periplasm] => Sodium [cytosol] + Propionate (n-C3:0) [cytosol]. Na+/Propionate symporter (periplasm), no gene assigned.
- H+ [periplasm] + Oxalate [cytosol] => H+ [cytosol] + Oxalate [periplasm]. OxalateH antiporter  periplasm, no gene assigned.
- H+ [periplasm] + Acetoacetate [periplasm] <=> H+ [cytosol] + Acetoacetate [cytosol]. Acetoacetate transport via proton symport  (periplasm), encoded by G_PA14_38610 [TK06_25935].
- H+ [periplasm] + Beta-Alanine [periplasm] => H+ [cytosol] + Beta-Alanine [cytosol]. Beta-alanine transport in via proton symport (periplasm), encoded by G_PA14_01580 [TK06_21020].
- Phosphoenolpyruvate [cytosol] + D-Fructose [periplasm] => Pyruvate [cytosol] + D-Fructose 1-phosphate [cytosol]. D-fructose transport via PEP:Pyr PTS (periplasm), encoded by G_PA14_18250 [TK06_16675] and G_PA14_18275 [TK06_16665].
- ATP [cytosol] + H2O [cytosol] + L-Glutamine [periplasm] => ADP [cytosol] + Phosphate [cytosol] + H+ [cytosol] + L-Glutamine [cytosol]. L-glutamine transport via ABC system (periplasm) (EC 3.6.3.21, 3.6.3.-), encoded by G_PA14_46910 [TK06_27760] and G_PA14_46920 [TK06_27755] and G_PA14_46950 [TK06_27745] and G_PA14_46930 [TK06_27750].
- Phosphoenolpyruvate [cytosol] + Sucrose [periplasm] => Pyruvate [cytosol] + Sucrose 6-phosphate [cytosol]. Sucrose transport via PEP:Pyr  (periplasm), no gene assigned.
- Toluene [periplasm] <=> Toluene [cytosol]. Toluene transport via diffusion, no gene assigned.
- ATP [cytosol] + H2O [cytosol] + Reduced glutathione [cytosol] => ADP [cytosol] + Phosphate [cytosol] + H+ [cytosol] + Reduced glutathione [periplasm]. Glutathione export via ABC system (cytoplasm to periplasm), no gene assigned.
- ATP [cytosol] + H2O [cytosol] + Reduced glutathione [periplasm] => ADP [cytosol] + Phosphate [cytosol] + H+ [cytosol] + Reduced glutathione [cytosol]. Reduced glutathione via ABC system (periplasm), no gene assigned.
- ATP [cytosol] + H2O [cytosol] + L-Lysine [periplasm] => ADP [cytosol] + Phosphate [cytosol] + H+ [cytosol] + L-Lysine [cytosol]. L-lysine transport via ABC system (periplasm) (EC 3.6.3.21, 3.6.3.-), encoded by (G_PA14_26210 [TK06_28195] and G_PA14_52770 [TK06_28190] and G_PA14_52780 [TK06_28185] and G_PA14_52790 [TK06_28180]) or (G_PA14_68090 [TK06_19285] and G_PA14_68080 [TK06_19280] and G_PA14_68070 [TK06_19275] and G_PA14_68060 [TK06_19270]).
- H+ [periplasm] + L-Lysine [cytosol] => H+ [cytosol] + L-Lysine [periplasm]. L-lysine transport out via proton antiport (cytoplasm to periplasm), encoded by G_PA14_56770 [TK06_14310].
- ATP [cytosol] + H2O [cytosol] + L-Threonine [periplasm] => ADP [cytosol] + Phosphate [cytosol] + H+ [cytosol] + L-Threonine [cytosol]. L-threonine transport via ABC system (periplasm), encoded by G_PA14_50560 [TK06_14660] and G_PA14_50550 [TK06_14655] and G_PA14_50540 [TK06_14650] and G_PA14_50530 [TK06_14645] and G_PA14_50520 [TK06_14640].
- H+ [periplasm] + L-Threonine [cytosol] => H+ [cytosol] + L-Threonine [periplasm]. L-threonine efflux transport via proton antiport (periplasm), encoded by G_PA14_46700 [TK06_30330].
- Sodium [periplasm] + L-Threonine [periplasm] => Sodium [cytosol] + L-Threonine [cytosol]. L-threonine  via sodium symport (periplasm), encoded by G_PA14_38110 [TK06_11265].